Glycine, serine and threonine metabolism in an organism or community that the file does not name
Subsystem of target_model_Cluster23_nrps_ladderane (kaist-sbml/gem), a genome-scale metabolic model of an organism or community that the file does not name. It holds 7 reactions and 6 genes.

- 5,10-Methylenetetrahydrofolate + dihydrolipoylprotein + Ammonium ⇌ 5,6,7,8-Tetrahydrofolate + S(8)-aminomethyldihydrolipoylprotein in the cytoplasm. S-aminomethyldihydrolipoylprotein:(6S)-tetrahydrofolate aminomethyltransferase (ammonia-forming), encoded by SVEN_RS19510.
- Ammonium + methylglyoxal + Hydrogen peroxide ⇌ ammonioacetone + O2 + H2O in the cytoplasm. aminoacetone:oxygen oxidoreductase(deaminating), encoded by SVEN_RS29280.
- Ectoine + H2O ⇌ N(gamma)-Acetyldiaminobutyrate in the cytoplasm. Ectoine hydro-lyase, encoded by SVEN_RS01085.
- H+ + CoA + N(gamma)-Acetyldiaminobutyrate ⇌ Acetyl-CoA + L-2,4-diazaniumylbutyrate in the cytoplasm. acetyl-CoA:L-2,4-diaminobutanoate N4-acetyltransferase, encoded by SVEN_RS01075.
- H+ + NADPH + Betaine aldehyde ⇌ Choline + NADP+ in the cytoplasm. rxn12191, encoded by SVEN_RS09820.
- Betaine aldehyde + NADH + H+ ⇌ Choline + NAD+ in the cytoplasm. choline dehydrogenase, encoded by SVEN_RS09820.
- Glycine + O2 + H2O ⇌ Hydrogen peroxide + Glyoxylate + Ammonium in the cytoplasm. glycine:oxygen oxidoreductase (deaminating);, encoded by SVEN_RS35350.

Genes: SVEN_RS19510, SVEN_RS29280, SVEN_RS01075, SVEN_RS01085, SVEN_RS09820, SVEN_RS35350